1196191.3 (emmamglass/PATHGENN), a genome-scale metabolic model of Listeria monocytogenes serotype 1/2a str. 10-1321: subsystems with one or two reactions
The model file names no subsystems; reactions are grouped by the subsystem or pathway that their identifiers have in BiGG, VMH, KEGG or MetaCyc, so a group may be only a fragment of its pathway.
Identifiers like dex:HWD60_13890 are KEGG genes, often of other species, which seem to stand in for this genome's matching genes.

unsaturated, even numbered fatty acid beta-oxidation
- 3-Hydroxybutanoyl-CoA ⇌ H2O + Crotonyl-CoA in the cytosol. Atech2 (EC 4.2.1.119, 4.2.1.17, 4.2.1.55), encoded by dex:HWD60_13890.

trehalose degradation I (low osmolarity)
- H2O + Trehalose 6-phosphate ⇌ beta-D-Glucose + beta-D-Glucose 6-phosphate in the cytosol. R06113 (EC 3.2.1.122, 3.2.1.93), encoded by lmn:LM5578_0941 or lmn:LM5578_1392.

Chloroalkane and chloroalkene degradation
- cis-3-Chloro-2-propene-1-ol + NAD ⇌ cis-3-Chloroallyl aldehyde + NADH + H+ in the cytosol. cis-3-Chloro-2-propene-1-ol:NAD+ oxidoreductase (EC 1.1.1.1), encoded by reh:H16_B1699 or btw:BF38_4662 or lmo:lmo1634.
- Ethyne + H2O + ATP + H+ + Reducedferredoxin ⇌ Ethylene + ADP + Phosphate + Oxidizedferredoxin in the cytosol. Reduced Ferredoxin:Acetylene Oxidoreductase (Atp-Hydrolysing) (EC 1.18.6.1), encoded by cad:Curi_c03680.

Naphthalene degradation
- (2-Naphthyl)methanol + NAD ⇌ 2-Naphthaldehyde + NADH + H+ in the cytosol. Alcohol:Nad+ Oxidoreductase (EC 1.1.1.1), encoded by reh:H16_B1699 or btw:BF38_4662 or lmo:lmo1634.
- 1-Naphthalenemethanol + NAD ⇌ 1-Naphthaldehyde + NADH + H+ in the cytosol. 1-Hydroxymethylnaphthalene:Nad+ Oxidoreductase (EC 1.1.1.1), encoded by reh:H16_B1699 or btw:BF38_4662 or lmo:lmo1634.

Tyrosine metabolism
- 3,4-Dihydroxymandelaldehyde + NADH + H+ ⇌ 3,4-Dihydroxyphenylethyleneglycol + NAD in the cytosol. 3,4-Dihydroxyphenylglycolaldehyde Reductase (EC 1.1.1.1), encoded by reh:H16_B1699 or btw:BF38_4662 or lmo:lmo1634.
- 3-Fumarylpyruvate + H2O → Pyruvate + H+ + Fumarate in the cytosol. 3-Fumarylpyruvate Fumarylhydrolase (EC 3.7.1.-, 3.7.1.20, 3.7.1.5), encoded by siv:SSIL_3715.

Retinol metabolism
- Retinol + NAD ⇌ Retinal + NADH + H+ in the cytosol. Retinol Dehydrogenase (EC 1.1.1.1, 1.1.1.105), encoded by reh:H16_B1699 or btw:BF38_4662.

Carbon fixation in photosynthetic organisms
- D-fructose-6-phosphate + Glyceraldehyde3-phosphate ⇌ D-Xylulose5-phosphate + D-Erythrose4-phosphate in the cytosol. Transketolase, Putative (EC 2.2.1.1), encoded by lmo:lmo1033 or lmn:LM5578_1114 or lmo:lmo2660 or lmn:LM5578_0377 or apv:Apar_0129 or lmn:LM5578_1443.
- Glycerone-phosphate + D-Erythrose4-phosphate ⇌ Sedoheptulose 1,7-bisphosphate in the cytosol. Sedoheptulose 1,7-Bisphosphate D-Glyceraldehyde-3-Phosphate-Lyase (EC 4.1.2.-, 4.1.2.13), encoded by lmn:LM5578_0394 or lmo:lmo2133 or lmo:lmo2134.

pyruvate fermentation to acetate and lactate I
- NAD + CoA + Pyruvate ⇌ NADH + CO2 + Acetyl-CoA in the cytosol. Pyruvate Dehydrogenase (EC 1.2.1.-, 1.2.1.M10, 1.2.4.1), encoded by lmo:lmo1053 or lmn:LM5578_1511 or lmn:LM5578_1137 or lmo:lmo1055 or lmo:lmo1052.

Ascorbate and aldarate metabolism
- L-Ascorbate + Protein N-pros-phosphohistidine ⇌ L-Ascorbate 6-phosphate + Protein histidine in the cytosol. rxn07486 (EC 2.7.1.69), encoded by lmo:lmo1973 or sga:GALLO_2114 or lmo:lmo1972 or bli:BL01774 or lmo:lmo2650 or crn:CAR_c15250 or lmn:LM5578_0211 or lmn:LM5578_2172 or bcir:C2I06_15950 or pih:UB51_09680 or lmn:LM5578_0209.

Aminoacyl-tRNA biosynthesis
- Glu-tRNA(Gln) + H2O + ATP + L-Glutamine ⇌ Gln-tRNA(Gln) + ADP + Phosphate + L-Glutamate + H+ in the cytosol. Glu-Trna(Gln):L-Glutamine Amido-Ligase(Adp-Forming) (EC 6.3.5.7), encoded by lmo:lmo1754 or lmo:lmo1756 or lmn:LM5578_1955.
- Asn-tRNA(Asn) + ADP + Phosphate + L-Glutamate + 2 H+ ⇌ Asp-tRNA(Asn) + H2O + ATP + L-Glutamine in the cytosol. Asp-tRNA(Asn):L-glutamine amido-ligase (ADP-forming) (EC 6.3.5.6), encoded by lmo:lmo1754 or lmo:lmo1756 or lmn:LM5578_1955.

Ether lipid metabolism
- Plasmenylethanolamine + H2O ⇌ 1-Alkenyl-2-acylglycerol + H+ + Phosphoethanolamine in the cytosol. Plasmenylethanolamine ethanolamine phosphohydrolase (EC 3.1.4.3), encoded by lmn:LM5578_2813.
- H2O + Plasmenylethanolamine ⇌ 2-Acyl-1-(1-alkenyl)-sn-glycero-3-phosphate + H+ + Aminoethanol in the cytosol. R07385 (EC 3.1.4.4), encoded by pprf:DPRO_1097.

Steroid biosynthesis
- Cycloartenol + S-Adenosyl-L-methionine ⇌ 24-Methylenecycloartanol + S-Adenosyl-homocysteine + H+ in the cytosol. R07481 (EC 2.1.1.41), encoded by aev:EI546_13790.
- Zymosterol + S-Adenosyl-L-methionine → Fecosterol + S-Adenosyl-homocysteine + H+ in the cytosol. S-Adenosyl-L-Methionine:Zymosterol C-Methyltransferase (EC 2.1.1.41), encoded by aev:EI546_13790.

superpathway of seleno-compound metabolism
- O-Acetyl-L-serine + Selenide ⇌ Acetate + Selenocysteine in the cytosol. O3-Acetyl-L-serine acetate-lyase (adding hydrogen sulfide) (EC 2.5.1.47), encoded by lmo:lmo0223.

glycerol degradation V
- Phosphoenolpyruvate + Glycerone → Pyruvate + Glycerone-phosphate in the cytosol. Phosphoenolpyruvate:glycerone phosphotransferase (EC 2.7.1.121), encoded by labt:FIU93_29430 or lmo:lmo0351 or oan:Oant_4071 or lmn:LM5578_0164 or lmn:LM5578_0163 or cai:Caci_1098 or tpro:Ga0080559_TMP3676 or lmo:lmo0348 or ssm:Spirs_2699 or lmn:LM5578_0165 or stb:SGPB_0920 or lmo:lmo0347.

Cyanoamino acid metabolism
- H2O + (R)-Prunasin ⇌ Mandelonitrile + ALPHA-D-GLUCOSE in the cytosol. (R)-Prunasin beta-D-glucohydrolase (EC 3.2.1.118), encoded by lmn:LM5578_0078 or noa:BKM31_32915 or lmn:LM5578_0406 or lmn:LM5578_1929 or now:GBF35_11770.
- (R)-Prunasin + ALPHA-D-GLUCOSE ⇌ (R)-Amygdalin + H2O in the cytosol. amygdalin beta-glucosidase (EC 3.2.1.117), encoded by lmn:LM5578_0078 or noa:BKM31_32915 or lmn:LM5578_0406 or lmn:LM5578_1929 or now:GBF35_11770.

Phenylpropanoid biosynthesis
- beta-D-Glucosyl-2-coumarinate + H2O ⇌ 2-Coumarinate + beta-D-Glucose in the cytosol. Beta-D-Glucosyl-2-Coumarinate Glucohydrolase (EC 3.2.1.21), encoded by lmn:LM5578_0078 or noa:BKM31_32915 or lmn:LM5578_0406 or lmn:LM5578_1929 or now:GBF35_11770.
- 5-Hydroxyferuloyl-CoA + S-Adenosyl-L-methionine ⇌ Sinapoyl-CoA + S-Adenosyl-homocysteine + H+ in the cytosol. S-Adenosyl-L-Methionine:Caffeoyl-Coa 3-O-Methyltransferase (EC 2.1.1.104), encoded by bce:BC4378.

superpathway of cytosolic glycolysis (plants), pyruvate dehydrogenase and TCA cycle
- NAD + CoA + 2-Oxoglutarate ⇌ NADH + CO2 + Succinyl-CoA in the cytosol. 2-Oxoglutarate dehydrogenase complex (EC 1.2.1.M9, 1.2.4.2, 1.8.1.4), encoded by lmn:LM5578_1511 or lmo:lmo1055.

base-degraded thiamine salvage
- NH3 + Toxopyrimidine → (4-amino-2-methylpyrimidin-5-yl)methanaminium + H2O + H+ in the cytosol. 4-amino-5-aminomethyl-2-methylpyrimidine aminohydrolase (EC 3.5.99.2), encoded by lmn:LM5578_0353.

cyanate degradation
- H+ + H2CO3 ⇌ H2O + CO2 in the cytosol. Carbonic acid hydro-lyase (EC 4.2.1.1), encoded by lmo:lmo0811 or asip:AQUSIP_11000 or alg:AQULUS_11450.

molybdenum cofactor biosynthesis
- Molybdopterin + ATP ⇌ 5'-O-{[({[(5aR,8R,9aR)-2-amino-4-oxo-6-sulfanyl-7-sulfido-3,5,5a,8,9a,10-hexahydro-4H-pyrano[3,2-g]pteridin-8-yl]methoxy}phosphinato)oxy]phosphinato}adenosine + PPi in the cytosol. ATP:molybdopterin adenylyltransferase (EC 2.7.7.75), encoded by rpne:NCTC8284_03738 or lmo:lmo1048.
- Molybdate + 5'-O-{[({[(5aR,8R,9aR)-2-amino-4-oxo-6-sulfanyl-7-sulfido-3,5,5a,8,9a,10-hexahydro-4H-pyrano[3,2-g]pteridin-8-yl]methoxy}phosphinato)oxy]phosphinato}adenosine + H+ ⇌ Mo-molybdopterin + H2O + AMP in the cytosol. Adenylyl-Molybdopterin:Molybdate Molybdate Transferase (Amp-Forming) (EC 2.10.1.1), encoded by aai:AARI_04680 or iva:Isova_2221 or suld:B5M07_13940 or lxl:KDY119_02433 or lmo:lmo1042.

Lipopolysaccharide biosynthesis
- KDO + CTP → CMP-KDO + PPi + H+ in the cytosol. CTP:3-deoxy-D-manno-octulosonate cytidylyltransferase (EC 2.7.7.38), encoded by lyj:FKV23_08795.
- UDP-2,3-bis(3-hydroxytetradecanoyl)glucosamine + Lipid X ⇌ Lipid A disaccharide + UDP in the cytosol. Udp-2,3-Bis(3-Hydroxytetradecanoyl)Glucosamine:2,3-Bis-(3-Hydroxytetradecanoyl)-Alpha-D-Glucosaminyl-1-Phosphate 2,3-Bis(3-Hydroxytetradecanoyl)-Glucosaminyltransferase (EC 2.4.1.182), encoded by bacc:BRDCF_p905.

Biosynthesis of ansamycins
- Aminofructose 6-phosphate + ribose-5-phosphate ⇌ Iminoerythrose 4-phosphate + Sedoheptulose7-phosphate in the cytosol. 1-deoxy-1-imino-D-erythrose 4-phosphate synthase (EC 2.2.1.1), encoded by lmo:lmo1033 or lmn:LM5578_1114 or lmo:lmo2660 or lmn:LM5578_0377 or apv:Apar_0129 or lmn:LM5578_1443.
- NAD + UDP-glucose ⇌ UDP-3-ketoglucose + NADH + H+ in the cytosol. rxn04447, encoded by saq:Sare_1256.

Steroid degradation
- 1,4-Androstadiene-3,17-dione + NADH + O2 + H+ → 9alpha-Hydroxyandrosta-1,4-diene-3,17-dione + H2O + NAD in the cytosol. Androsta-1,4-Diene-3,17-Dione,Nadh:Oxygen Oxidoreductase (9Alpha-Hydroxylating) (EC 1.14.13.142), encoded by gmr:GmarT_59890.

Caprolactam degradation
- 2-Oxepanone + H2O → 6-Hydroxyhexanoate + H+ in the cytosol. epsilon-Caprolactone lactonohydrolase (EC 3.1.1.-, 3.1.1.17), encoded by lmoi:VV02_16325 or dal:Dalk_2056 or brc:BCCGELA001_30945.
- N-Cyclohexylformamide + H+ ⇌ Cyclohexyl isocyanide + H2O in the cytosol. N-cyclohexylformamide hydro-lyase (EC 4.2.1.103), encoded by mmr:Mmar10_2904.

Biosynthesis of unsaturated fatty acids
- 3-Oxostearoyl-CoA + NADPH + H+ ⇌ 3-Hydroxystearoyl-CoA + NADP in the cytosol. rxn07573 (EC 1.1.1.-), encoded by mhg:MHY_17600 or spoa:EQM13_17665 or lmn:LM5578_0042 or lmn:LM5578_1535 or lmn:LM5578_2009.

Lipoic acid metabolism
- (R)-Lipoic acid + ATP → PPi + Lipoyl-AMP in the cytosol. ATP:lipoate adenylyltransferase (EC 2.7.7.63), encoded by lmo:lmo0931 or lmo:lmo0764 or plh:VT85_09320.
- Lipoyl-AMP + Apoprotein ⇌ Protein N6-(lipoyl)lysine + AMP + 2 H+ in the cytosol. rxn07585 (EC 2.7.7.63), encoded by lmo:lmo0931 or lmo:lmo0764 or plh:VT85_09320.

Dioxin degradation
- 2,3-Dihydroxy-4'-chlorobiphenyl + O2 → 2-Hydroxy-6-oxo-6-(4'-chlorophenyl)-hexa-2,4-dienoate + H+ in the cytosol. 2,3-Dihydroxy-4'-Chlorobiphenyl:Oxygen 1,2-Oxidoreductase (Decyclizing) (EC 1.13.11.39), encoded by pnp:IJ22_06970.
- 3-Phenylcatechol + O2 → 2,6-Dioxo-6-phenylhexa-3-enoate + H+ in the cytosol. Biphenyl-2,3-diol:oxygen 1,2-oxidoreductase (decyclizing) (EC 1.13.11.39), encoded by pnp:IJ22_06970.

DDT degradation
- 1,1-Dichloro-2-(dihydroxy-4'-chlorophenyl)-2-(4'- chlorophenyl)ethylene + O2 → 6-Oxo-2-hydroxy-7-(4'-chlorophenyl)-3,8,8-trichloroocta-2E,4E,7E- trienoate + H+ in the cytosol. rxn03569 (EC 1.13.11.-), encoded by pnp:IJ22_06970.

Sphingolipid metabolism
- Sulfatide + H2O ⇌ Cerebroside + Sulfate + H+ in the cytosol. Sulfatide sulfohydrolase (EC 3.1.6.1, 3.1.6.8), encoded by vir:X953_15095.

Lysine degradation
- 5-Oxopentanoate + H2O + NAD ⇌ Glutarate + NADH + 2 H+ in the cytosol. glutarate-semialdehyde:NAD+ oxidoreductase (EC 1.2.1.20), encoded by lmo:lmo0913.
- D-Lysine + 2-Oxo acid ⇌ 2-Oxo-6-aminocaproate + D-Amino acid in the cytosol. D-Lysine:2-oxocarboxylate aminotransferase (EC 2.6.1.21), encoded by lmn:LM5578_1766.

Synthesis and degradation of ketone bodies
- H2O + Acetyl-CoA + Acetoacetyl-CoA → HMG-CoA + CoA + H+ in the cytosol. Hydroxymethylglutaryl Coa Synthase, Mitochondrial (EC 2.3.3.10, 4.1.3.5), encoded by lmn:LM5578_1556.

Fluorobenzoate degradation
- 5-Fluoromuconolactone + H2O ⇌ F- + 2 H+ + Maleylacetate in the cytosol. 5-fluoromuconolactone lactonohydrolase (EC 3.1.1.45), encoded by chiz:HQ393_15120 or llu:AKJ09_01258.
- 4-Fluoromuconolactone + H2O ⇌ 2 H+ + F- + Maleylacetate in the cytosol. 4-fluoromuconolactone lactonohydrolase (EC 3.1.1.45), encoded by chiz:HQ393_15120 or llu:AKJ09_01258.

citrate lyase activation
- ATP + Dephospho-CoA ⇌ 2'-(5''-triphosphoribosyl)-3'-dephospho-CoA + Adenine in the cytosol. Atp:3'-Dephospho-Coa 5-Triphosphoribosyltransferase (EC 2.4.2.52, 2.7.8.25), encoded by auh:AWM75_07060.

enterobacterial common antigen biosynthesis
- UDP-N-acetylglucosamine + Undecaprenylphosphate ⇌ Undecaprenyl diphospho N-acetyl-glucosamine + UMP in the cytosol. Udp-N-Acetyl-D-Glucosamine:Undecaprenyl-Phosphate N-Acetyl-D-Glucosamine Phosphotransferase (EC 2.7.8.33), encoded by lmo:lmo2519 or lmo:lmo0959.

Phosphonate and phosphinate metabolism
- Demethylphosphinothricin + Acetyl-CoA ⇌ N-Adpt + CoA + H+ in the cytosol. acetyl-CoA:demethylphosphinothricin N-acetyltransferase (EC 2.3.1.-, 2.3.1.183), encoded by saly:E8E00_06170.

Arachidonic acid metabolism
- 15(S)-HPETE + 2 GSH → Oxidized glutathione + 15(S)-HETE + H2O in the cytosol. Glutathione: 15-HPETE oxidoreductase (EC 1.11.1.9), encoded by lmn:LM5578_1065.
- 5(S)-HPETE + 2 GSH → 5-HETE + H2O + Oxidized glutathione in the cytosol. Glutathione: 5-HPETE oxidoreductase (EC 1.11.1.9), encoded by lmn:LM5578_1065.

Glycosphingolipid biosynthesis - ganglio series
- GM2 + H2O ⇌ N-Acetyl-beta-D-galactosamine + GM3 in the cytosol. N-Acetyl-D-galactosaminyl-(N-acetylneuraminyl)-D-galactosyl-D- glucosylceramide N-acetylhexosaminohydrolase (EC 3.2.1.52), encoded by pmuc:ING2E5A_2261.

D-Arginine and D-ornithine metabolism
- D-Arginine + 2-Oxo acid ⇌ 2-Oxo-5-guanidinopentanoate + D-Amino acid in the cytosol. D-Arginine:2-oxoglutarate aminotransferase (EC 2.6.1.21), encoded by lmn:LM5578_1766.
- D-Ornithine + 2-Oxo acid ⇌ 2-Oxo-5-aminovalerate + D-Amino acid in the cytosol. D-Ornithine:2-oxoglutarate aminotransferase (EC 2.6.1.21), encoded by lmn:LM5578_1766.

beta-alanine biosynthesis II
- ATP + CoA + Propionate → PPi + AMP + H+ + Propionyl-CoA in the cytosol. Propionate--Coa Ligase (EC 6.2.1.1, 6.2.1.17), encoded by llm:llmg_0627 or lmn:LM5578_0140.

Isoflavonoid biosynthesis
- Vestitone + NADP ⇌ 2'-Hydroformononetin + NADPH + 2 H+ in the cytosol. 2',7-dihydroxy-4',5'-methylenedioxyisoflavone reductase (EC 1.3.1.45), encoded by vni:VIBNI_A1944.

superpathway of (Kdo)2-lipid A biosynthesis
- D-Ribulose5-phosphate ⇌ D-Arabinose5-phosphate in the cytosol. D-Arabinose-5-Phosphate Aldose-Ketose-Isomerase (EC 5.3.1.13), encoded by lmn:LM5578_0525.

Carbon fixation pathways in prokaryotes
- NADP + Propionyl-CoA ⇌ NADPH + H+ + Acrylyl-CoA in the cytosol. Propanoyl-Coa:Nadp+ 2-Oxidoreductase, Nucleus (EC 1.3.1.-, 1.3.1.84), encoded by lmn:LM5578_0853.

Polyketide sugar unit biosynthesis
- dTDP-3-amino-3,4,6-trideoxy-alpha-D-glucose + 2 S-Adenosyl-L-methionine → dTDP-alpha-D-desosamine + 2 S-Adenosyl-homocysteine + 2 H+ in the cytosol. S-Adenosyl-L-Methionine:Dtdp-3-Amino-3,4,6-Trideoxy-Alpha-D-Glucopyranose 3-N,N-Dimethyltransferase (EC 2.1.1.234), encoded by ams:AMIS_50600.

Biosynthesis of siderophore group nonribosomal peptides
- H2O + Isochorismate ⇌ 2,3-Dihydroxy-2,3-dihydrobenzoate + Pyruvate in the cytosol. Isochorismate pyruvate-hydrolase (EC 3.3.2.1), encoded by plul:FOB45_02180.

Penicillin and cephalosporin biosynthesis
- Cephalosporin C + H2O ⇌ Deacetylcephalosporin C + Acetate + H+ in the cytosol. Cephalosporin-C acetylhdrolase (EC 3.1.1.41), encoded by ppsc:EHS13_11870.

N-Glycan biosynthesis
- Dolichyl phosphate + H+ + GDP-mannose ⇌ Dolichyl phosphate D-mannose + GDP in the cytosol. GDPmannose:dolichyl-phosphate O-beta-D-mannosyltransferase (EC 2.4.1.83), encoded by mmt:Metme_3707.

iron reduction and absorption
- 2 Fe2+ [extracellular] → 2 Fe2+ [cytosol]. RXN-9458.ce, no gene assigned.

poly(ribitol phosphate) wall teichoic acid biosynthesis I (B. subtilis)
- Undecaprenyl diphospho N-acetyl-glucosamine + UDP-N-acetyl-D-mannosamine → N-Acetyl-beta-D-mannosaminyl-1,4-N-acetyl-D- glucosaminyldiphosphoundecaprenol + UDP in the cytosol. Udp-N-Acetyl-D-Mannosamine:N-Acetyl-Beta-D-Glucosaminyldiphosphoundecaprenol Beta-1,4-N-Acetylmannosaminyltransferase (EC 2.4.1.187), no gene assigned.

rubber biosynthesis
- Isopentenyldiphosphate + Farnesyldiphosphate → trans,trans,cis-Geranylgeranyl diphosphate + PPi + H+ in the cytosol. Farnesyl Diphosphate:Isopentenyl Diphosphate Farnesyl Cistransferase (EC 2.5.1.-), no gene assigned.

superpathway of fatty acid biosynthesis initiation (E. coli)
- Malonyl-acyl-carrierprotein- → CO2 + Acetyl-ACP in the cytosol. Malonyl-[Acyl-Carrier-Protein] Carboxy-Lyase (EC 2.3.1.-, 2.3.1.41, 4.1.1.-), no gene assigned.

L-lysine biosynthesis I
- Pyruvate + L-Aspartate4-semialdehyde → Dihydrodipicolinate + 2 H2O + H+ in the cytosol. L-Aspartate-4-Semialdehyde Hydro-Lyase (Adding Pyruvate And Cyclizing) (EC 4.2.1.52), no gene assigned.

L-proline biosynthesis II (from arginine)
- H2O + 2 H+ + Citrulline → CO2 + NH3 + Ornithine in the cytosol. L-Citrulline N5-carbamoyldihydrolase (EC 3.5.1.20), no gene assigned.

C4 photosynthetic carbon assimilation cycle, NAD-ME type
- L-Aspartate [extracellular] → L-Aspartate [cytosol]. L-aspartate transport via diffusion (extracellular to periplasm), no gene assigned.

mixed acid fermentation
- Formate + H+ → CO2 + H2 in the cytosol. Formate-hydrogen lyase, no gene assigned.